698957.3 (emmamglass/bacterialvaginosis_interactions): Carbon fixation in photosynthetic organisms
Organism: Gardnerella vaginalis 1500E
3 reactions and 4 genes.
The model file names no subsystems; reactions are grouped by the subsystem or pathway that their identifiers have in BiGG, VMH, KEGG or MetaCyc, so a group may be only a fragment of its pathway.
Gene identifiers with a prefix, such as gva:HMPREF0424_0902, appear to be sequence matches in KEGG and can belong to other species.

reaction | equation | compartment | EC | gene rule | PMID
Transketolase, Putative | D-fructose-6-phosphate + Glyceraldehyde3-phosphate ⇌ D-Xylulose5-phosphate + D-Erythrose4-phosphate | cytosol | 2.2.1.1 | gva:HMPREF0424_0902 or apv:Apar_0129 | -
Sedoheptulose 1,7-Bisphosphate D-Glyceraldehyde-3-Phosphate-Lyase | Glycerone-phosphate + D-Erythrose4-phosphate ⇌ Sedoheptulose 1,7-bisphosphate | cytosol | 4.1.2.-, 4.1.2.13 | gva:HMPREF0424_0114 | -
D-fructose-6-phosphate D-erythrose-4-phosphate-lyase (adding phosphate, acetyl-phosphate-forming) | 6-O-phosphonato-beta-D-fructofuranose + Phosphate → H2O + Acetylphosphate + D-Erythrose4-phosphate | cytosol | 4.1.2.22 | gvg:HMPREF0421_20576 | -

Genes: gva:HMPREF0424_0902, apv:Apar_0129, gva:HMPREF0424_0114, gvg:HMPREF0421_20576